Glycerolipid metabolism in Pelagibacterium halotolerans B2
Subsystem of KBase model GCF_000230555.1, a genome-scale metabolic model of Pelagibacterium halotolerans B2. It holds 3 reactions and 6 genes.
The model file names no subsystems; reactions are grouped by the subsystem or pathway that their identifiers have in BiGG, VMH, KEGG or MetaCyc, so a group may be only a fragment of its pathway.

1. ATP:glycerol 3-phosphotransferase, EC 2.7.1.30
   ATP + Glycerol <-> ADP + H+ + Glycerol-3-phosphate  (cytosol)
   Genes: KKY_RS01980

2. Glycerol:NAD+ oxidoreductase, EC 1.1.1.-, 1.1.1.1, 1.1.1.21
   NAD + Glycerol <-> NADH + H+ + D-Glyceraldehyde  (cytosol)
   Genes: KKY_RS01645 and KKY_RS00525 and KKY_RS13045

3. D-Glyceraldehyde:NAD+ oxidoreductase, EC 1.2.1.3
   H2O + NAD + D-Glyceraldehyde -> NADH + 2 H+ + Glycerate  (cytosol)
   Genes: KKY_RS12400 and KKY_RS00125